A KEGG organism pathway
Organism: Rhizobium sp. N1341 (Prokaryotes > Bacteria > Alphaproteobacteria > Rhizobium)
Genes are placed on KEGG's reference pathway by orthology. The organism may not use every step.

[Reactions]
Sulfate => Adenylyl sulfate. ATP + Sulfate <=> Diphosphate + Adenylyl sulfate (R00529, EC 2.7.7.4). Catalysed by sulfate adenylyltransferase subunit 1: cysN (AMJ98_CH01167); sulfate adenylyltransferase subunit 2: cysD (AMJ98_CH01168).
3'-Phosphoadenylyl sulfate => Sulfite. Thioredoxin + 3'-Phosphoadenylyl sulfate <=> Thioredoxin disulfide + Sulfite + Adenosine 3',5'-bisphosphate (R02021, EC 1.8.4.8). Catalysed by phosphoadenosine phosphosulfate reductase: cysH (AMJ98_CH01169).
Sulfite => Hydrogen sulfide. Hydrogen sulfide + 3 NADP+ + 3 H2O <=> Sulfite + 3 NADPH + 3 H+ (R00858, EC 1.8.1.2). Catalysed by sulfite reductase (NADPH) hemoprotein beta-component: AMJ98_CH02046.
Hydrogen sulfide => L-Cysteine. O-Acetyl-L-serine + Hydrogen sulfide <=> L-Cysteine + Acetate (R00897, EC 2.5.1.47). Catalysed by cysteine synthase: cysK (AMJ98_CH00339), cysB (AMJ98_CH01824).

This pathway is Sulfur cycle - Rhizobium sp. N1341.
KEGG pathway rhn01320
Class: Pathway map

[Modules complete in this genome]
Cysteine biosynthesis, serine => cysteine (M00021)
